Pathway: Fructose and mannose metabolism - Acinetobacter baumannii BJAB07104
KEGG pathway abj00051
Organism: Acinetobacter baumannii BJAB07104 (Prokaryotes > Bacteria > other Gammaproteobacteria > Acinetobacter)
Projected from a reference pathway through KEGG orthologs, so not all of it need apply to this organism.
Class: Metabolism > Carbohydrate metabolism

## Reactions
* D-Mannose 6-phosphate <=> D-Mannose 1-phosphate (R01818, EC 5.4.2.8). Catalysed by phosphomannomutase: BJAB07104_00106; phosphomannomutase / phosphoglucomutase: BJAB07104_00889.
* D-Fructose 1,6-bisphosphate => D-Fructose 6-phosphate. D-Fructose 1,6-bisphosphate + H2O <=> D-Fructose 6-phosphate + Orthophosphate (R00762, EC 3.1.3.11). Catalysed by fructose-1,6-bisphosphatase I: BJAB07104_02929.
* D-Fructose 1,6-bisphosphate <=> D-Glyceraldehyde 3-phosphate. D-Fructose 1,6-bisphosphate <=> Glycerone phosphate + D-Glyceraldehyde 3-phosphate (R01068, EC 4.1.2.13). Catalysed by fructose-bisphosphate aldolase, class II: BJAB07104_02161.
* D-Glyceraldehyde 3-phosphate <=> Glycerone phosphate (R01015, EC 5.3.1.1). Catalysed by triosephosphate isomerase (TIM): BJAB07104_00389.
* D-Fructose 1-phosphate <=> Glycerone phosphate + D-Glyceraldehyde (R02568, EC 4.1.2.13). Catalysed by fructose-bisphosphate aldolase, class II: BJAB07104_02161.
* D-Fructose 1-phosphate => D-Fructose 1,6-bisphosphate. ATP + D-Fructose 1-phosphate <=> ADP + D-Fructose 1,6-bisphosphate (R13203, EC 2.7.1.56). Catalysed by 1-phosphofructokinase: BJAB07104_01679.
* D-Fructose => D-Fructose 1-phosphate. Protein N(pi)-phospho-L-histidine + D-Fructose <=> Protein histidine + D-Fructose 1-phosphate (R03232, EC 2.7.1.202). Catalysed by fructose PTS system EIIBC or EIIC component: BJAB07104_01678.
* L-Fuculose 1-phosphate => (S)-Lactaldehyde + Glycerone phosphate. L-Fuculose 1-phosphate <=> Glycerone phosphate + (S)-Lactaldehyde (R02262, EC 4.1.2.17). Catalysed by L-fuculose-phosphate aldolase: BJAB07104_00238.
